One subsystem of AGORA2 Salmonella enterica subsp enterica serovar Enteritidis str CDC 2010K 1884, a genome-scale metabolic model of Salmonella enterica subsp enterica serovar Enteritidis str CDC 2010K 1884, version 2.01: 10 reactions and 17 genes.

- L-alanine <=> D-alanine in the cytosol. Alanine Racemase (EC 5.1.1.1), encoded by 882873.3.671.peg or 882873.3.2649.peg.
- 2 D-alanine + ATP => ADP + D-Alanyl-D-alanine + H+ + phosphate in the cytosol. D-alanine--D-alanine ligase (EC 6.3.2.4), no gene assigned.
- D-alanine + FAD + H2O => FADH2 + Ammonium + Pyruvate in the cytosol. D-Amino acid dehydrogenase (EC 1.4.99.1), encoded by SEEE1884_RS36630.
- N(omega)-(L-Arginino)succinate <=> L-arginine + Fumarate in the cytosol. Argininosuccinate Lyase (EC 4.3.2.1), encoded by 882873.3.1507_26.peg or 882873.3.2019_25.peg.
- L-aspartate + ATP + L-citrulline => AMP + N(omega)-(L-Arginino)succinate + H+ + Diphosphate in the cytosol. Argininosuccinate Synthase (EC 6.3.4.5), encoded by 882873.3.4264_23.peg.
- L-aspartate + ATP + L-glutamine + H2O => AMP + L-asparagine + L-glutamate + H+ + Diphosphate in the cytosol. Asparagine Synthase (Glutamine-Hydrolysing) (EC 6.3.5.4), encoded by 882873.3.977_11.peg.
- L-asparagine + H2O => L-aspartate + Ammonium in the cytosol. L-Asparagine Amidohydrolase / Cyanoamino Acid Metabolism / Nitrogen Metabolism Ec:3.5.1.1 Ec:3.5.1.38, encoded by 882873.3.2095_16.peg or 882873.3.3364_15.peg or 882873.3.4453_15.peg.
- L-aspartate + ATP + Ammonium => AMP + L-asparagine + H+ + Diphosphate in the cytosol. asparagine synthetase (EC 6.3.1.1), encoded by 882873.3.4116.peg.
- L-aspartate => Fumarate + Ammonium in the cytosol. L-aspartase (EC 4.3.1.1), encoded by SEEE1884_RS27705.
- 2-Oxoglutarate + L-aspartate <=> L-glutamate + Oxaloacetate in the cytosol. Aspartate Transaminase (EC 2.6.1.1), encoded by 882873.3.115.peg or 882873.3.1526.peg or 882873.3.2361.peg or 882873.3.2406.peg or 882873.3.3004.peg.

Genes: 882873.3.671.peg, 882873.3.2649.peg, 882873.3.1507_26.peg, 882873.3.2019_25.peg, 882873.3.4264_23.peg, 882873.3.977_11.peg, 882873.3.4116.peg, SEEE1884_RS27705, 882873.3.115.peg, 882873.3.1526.peg, 882873.3.2361.peg, 882873.3.2406.peg, 882873.3.3004.peg, SEEE1884_RS36630, 882873.3.2095_16.peg, 882873.3.3364_15.peg, 882873.3.4453_15.peg

Subsystem: Alanine and aspartate metabolism